Pathway: Metabolic pathways - Agarivorans sp. B2Z047 (part 7 of 8)
KEGG pathway agq01100
Organism: Agarivorans sp. B2Z047 (Prokaryotes > Bacteria > other Gammaproteobacteria > Agarivorans)
Derived from the reference map by orthology, which does not show that the pathway is active here.

Further reactions
  beta-D-Glucose <=> beta-D-Glucose 6-phosphate. Polyphosphate + beta-D-Glucose <=> Polyphosphate + beta-D-Glucose 6-phosphate (R02187, EC 2.7.1.63). Catalysed by polyphosphate glucokinase: LQZ07_22220.
  alpha-D-Glucose <=> Dextrin. Dextrin + H2O <=> D-Glucose + Dextrin (R01791, EC 3.2.1.10). Catalysed by oligo-1,6-glucosidase: LQZ07_02670.
  alpha-D-Glucose 6-phosphate <=> alpha-D-Glucose. Protein N(pi)-phospho-L-histidine + D-Glucose <=> Protein histidine + alpha-D-Glucose 6-phosphate (R02738, EC 2.7.1.199). Catalysed by sugar PTS system EIIA component: crr (LQZ07_08385); glucose PTS system EIICB or EIICBA component: ptsG (LQZ07_09785); maltose/glucose PTS system EIICB component: LQZ07_19565.
  CTP <=> CMP. CTP + H2O <=> CMP + Diphosphate (R00515, EC 3.6.1.9, 3.6.1.-). Catalysed by nucleoside triphosphate diphosphatase: mazG; nucleoside triphosphate pyrophosphatase: LQZ07_04830.
  CMP <=> Cytosine. CMP + H2O <=> Cytosine + D-Ribose 5-phosphate (R00510, EC 3.2.2.10). Catalysed by pyrimidine/purine-5'-nucleotide nucleosidase: ppnN.
  CMP <=> Cytidine. CMP + H2O <=> Cytidine + Orthophosphate (R00511, EC 3.1.3.5, 3.1.3.-). Catalysed by 5'-nucleotidase: LQZ07_10690; 5'-nucleotidase: LQZ07_11510; 5'/3'-nucleotidase: surE; pyrimidine 5'-nucleotidase: yjjG (LQZ07_19925); 5'-nucleotidase / UDP-sugar diphosphatase: nadN, ushA.
  Cytidine <=> Uridine. Cytidine + H2O <=> Uridine + Ammonia (R01878, EC 3.5.4.5). Catalysed by cytidine deaminase: cdd (LQZ07_14755).
  Uracil <=> Cytosine. Cytosine + H2O <=> Uracil + Ammonia (R00974, EC 3.5.4.1). Catalysed by cytosine/creatinine deaminase: codA (LQZ07_01450).
  Cytidine <=> Cytosine. Cytidine + Orthophosphate <=> Cytosine + alpha-D-Ribose 1-phosphate (R02296, EC 2.4.2.2). Catalysed by purine/pyrimidine-nucleoside phosphorylase: LQZ07_06795.
  CMP <=> Cytidine. ATP + Cytidine <=> ADP + CMP (R00513, EC 2.7.1.48). Catalysed by uridine kinase: udk (LQZ07_14020).
  CMP <=> Cytidine. UTP + Cytidine <=> UDP + CMP (R00516). Catalysed by uridine kinase: udk.
  CMP <=> Cytidine. GTP + Cytidine <=> GDP + CMP (R00517, EC 2.7.1.48). Catalysed by uridine kinase: udk.
  CMP <=> Cytidine. dATP + Cytidine <=> dADP + CMP (R01548). Catalysed by uridine kinase: udk.
  CMP <=> Cytidine. dGTP + Cytidine <=> dGDP + CMP (R02091). Catalysed by uridine kinase: udk.
  CMP <=> Cytidine. dCTP + Cytidine <=> dCDP + CMP (R02371). Catalysed by uridine kinase: udk.
  CMP <=> Cytidine. dUTP + Cytidine <=> dUDP + CMP (R02372). Catalysed by uridine kinase: udk.
  CDP <=> CMP. ATP + CMP <=> ADP + CDP (R00512, EC 2.7.4.25). Catalysed by CMP/dCMP kinase: cmk (LQZ07_15705).
  dUDP <=> dUMP. ATP + dUMP <=> ADP + dUDP (R02098, EC 2.7.4.9). Catalysed by dTMP kinase: tmk.
  dUMP <=> dCMP. dCMP + H2O <=> dUMP + Ammonia (R01663, EC 3.5.4.12). Catalysed by dCMP deaminase: LQZ07_11400.
  dUTP <=> UTP. UTP + Formate <=> dUTP + CO2 + H2O (R11635, EC 1.1.98.6). Catalysed by ribonucleoside-triphosphate reductase (formate): nrdD.
  CTP <=> dCTP. CTP + Formate <=> dCTP + CO2 + H2O (R11636, EC 1.1.98.6). Catalysed by ribonucleoside-triphosphate reductase (formate): nrdD.
  Glutaconyl-1-CoA <=> Crotonoyl-CoA. Glutaconyl-1-CoA <=> Crotonoyl-CoA + CO2 (R03028, EC 1.3.8.6, 7.2.4.5). Catalysed by carboxybiotin decarboxylase: LQZ07_17445.
  L-Serine <=> D-Serine (R00589, EC 5.1.1.10). Catalysed by amino-acid racemase: LQZ07_00700.
  L-Serine <=> Dehydroalanine. L-Serine <=> Dehydroalanine + H2O (R00590, EC 4.3.1.17). Catalysed by L-serine dehydratase: LQZ07_14590.
  L-Serine <=> 5,10-Methylenetetrahydromethanopterin. L-Serine + 5,6,7,8-Tetrahydromethanopterin <=> 5,10-Methylenetetrahydromethanopterin + Glycine + H2O (R09099, EC 2.1.2.1). Catalysed by glycine hydroxymethyltransferase: LQZ07_18185.
  N-Acetyl-D-glucosamine <=> N-Acetyl-alpha-D-glucosamine 1-phosphate. N-Acetyl-D-glucosamine + ATP <=> N-Acetyl-alpha-D-glucosamine 1-phosphate + ADP (R08968, EC 2.7.1.162, 2.7.1.-). Catalysed by N-acetylmuramate 1-kinase: LQZ07_22095.
  Chitobiose <=> N-Acetyl-D-glucosamine. Chitobiose + H2O <=> 2 N-Acetyl-D-glucosamine (R00022, EC 3.2.1.52). Catalysed by beta-N-acetylhexosaminidase: nagZ (LQZ07_15095).
  Uroporphyrinogen I <=> Coproporphyrinogen I. Uroporphyrinogen I <=> Coproporphyrinogen I + 4 CO2 (R04972, EC 4.1.1.37). Catalysed by uroporphyrinogen decarboxylase: hemE.
  Heme <=> Heme O. Heme + H2O + trans,trans-Farnesyl diphosphate <=> Heme O + Diphosphate (R07411, EC 2.5.1.141). Catalysed by heme o synthase: cyoE (LQZ07_01830).
  Heme O <=> Heme A. Heme O + H2O + 2 Acceptor <=> Heme A + 2 Reduced acceptor (R07412, EC 1.17.99.9). Catalysed by heme a synthase: LQZ07_01825.
  Hydroxyproline <=> L-1-Pyrroline-3-hydroxy-5-carboxylate. Hydroxyproline + NAD+ <=> L-1-Pyrroline-3-hydroxy-5-carboxylate + NADH + H+ (R03291, EC 1.5.1.2). Catalysed by pyrroline-5-carboxylate reductase: proC.
  Hydroxyproline <=> L-1-Pyrroline-3-hydroxy-5-carboxylate. Hydroxyproline + NADP+ <=> L-1-Pyrroline-3-hydroxy-5-carboxylate + NADPH + H+ (R03293, EC 1.5.1.2). Catalysed by pyrroline-5-carboxylate reductase: proC.
  alpha-D-Ribose 1-phosphate <=> D-Ribose 5-phosphate (R01057, EC 5.4.2.2, 5.4.2.7). Catalysed by phosphoglucomutase: pgm; phosphopentomutase: LQZ07_20400.
  UMP <=> UTP. UTP + H2O <=> UMP + Diphosphate (R00662, EC 3.6.1.9, 3.6.1.-). Catalysed by nucleoside triphosphate diphosphatase: mazG; nucleoside triphosphate pyrophosphatase: LQZ07_04830; UTP pyrophosphatase: LQZ07_00550.
  UMP <=> Uridine. UMP + H2O <=> Uridine + Orthophosphate (R00963, EC 3.1.3.5, 3.1.3.-). Catalysed by 5'-nucleotidase: LQZ07_10690; 5'-nucleotidase: LQZ07_11510; 5'/3'-nucleotidase: surE; pyrimidine 5'-nucleotidase: yjjG; 5'-nucleotidase / UDP-sugar diphosphatase: nadN, ushA.
  UMP <=> Uracil. UMP + Diphosphate <=> Uracil + 5-Phospho-alpha-D-ribose 1-diphosphate (R00966, EC 2.4.2.9). Catalysed by uracil phosphoribosyltransferase: upp (LQZ07_08190).
  UMP <=> Uridine. UTP + Uridine <=> UDP + UMP (R00967). Catalysed by uridine kinase: udk.
  UMP <=> Uridine. GTP + Uridine <=> GDP + UMP (R00968, EC 2.7.1.48). Catalysed by uridine kinase: udk.
  UMP <=> Uridine. ITP + Uridine <=> IDP + UMP (R00970). Catalysed by uridine kinase: udk.
  UMP <=> Uridine. dGTP + Uridine <=> dGDP + UMP (R01880). Catalysed by uridine kinase: udk.
  UMP <=> Uridine. dTTP + Uridine <=> dTDP + UMP (R02097). Catalysed by uridine kinase: udk.
  UMP <=> Uridine. dCTP + Uridine <=> dCDP + UMP (R02327). Catalysed by uridine kinase: udk.
  UMP <=> Uridine. dUTP + Uridine <=> dUDP + UMP (R02332). Catalysed by uridine kinase: udk.
  UMP <=> Uracil. UMP + H2O <=> Uracil + D-Ribose 5-phosphate (R12955, EC 3.2.2.10). Catalysed by pyrimidine/purine-5'-nucleotide nucleosidase: ppnN.
  Riboflavin <=> FMN. FMN + H2O <=> Riboflavin + Orthophosphate (R00548, EC 3.1.3.102). Catalysed by FMN hydrolase / 5-amino-6-(5-phospho-D-ribitylamino)uracil phosphatase: LQZ07_23360.
  Thiamin diphosphate <=> Thiamin monophosphate. Thiamin diphosphate + H2O <=> Thiamin monophosphate + Orthophosphate (R00615, EC 3.6.1.-). Catalysed by ribosome biogenesis GTPase / thiamine phosphate phosphatase: rsgA.
  Thiamin diphosphate <=> Thiamin triphosphate. Thiamin diphosphate + ADP <=> Thiamin triphosphate + AMP (R11319, EC 2.7.4.3). Catalysed by adenylate kinase: adk.
  Inositol 1-phosphate <=> myo-Inositol. Inositol 1-phosphate + H2O <=> myo-Inositol + Orthophosphate (R01185, EC 3.1.3.25). Catalysed by myo-inositol-1(or 4)-monophosphatase: suhB.
  Menaquinone <=> Menaquinol. Menaquinone + H+ + NADH <=> Menaquinol + NAD+ (R02964, EC 1.6.5.2). Catalysed by NAD(P)H dehydrogenase (quinone): LQZ07_17740; NAD(P)H dehydrogenase (quinone): LQZ07_18555.
  2-Polyprenyl-6-methoxyphenol <=> 2-Polyprenyl-6-methoxy-1,4-benzoquinone. 2-Polyprenyl-6-methoxyphenol + Oxygen <=> 2-Polyprenyl-6-methoxy-1,4-benzoquinone + H2O (R08773, EC 1.14.13.-). Catalysed by 2-octaprenyl-6-methoxyphenol hydroxylase: ubiH.
  2-Polyprenyl-6-methoxy-1,4-benzoquinone <=> 2-Polyprenyl-3-methyl-6-methoxy-1,4-benzoquinone. 2-Polyprenyl-6-methoxy-1,4-benzoquinone + S-Adenosyl-L-methionine <=> 2-Polyprenyl-3-methyl-6-methoxy-1,4-benzoquinone + S-Adenosyl-L-homocysteine (R08774). Catalysed by demethylmenaquinone methyltransferase / 2-methoxy-6-polyprenyl-1,4-benzoquinol methylase: ubiE.
  2-Polyprenyl-3-methyl-6-methoxy-1,4-benzoquinone <=> 2-Polyprenyl-3-methyl-5-hydroxy-6-methoxy-1,4-benzoquinone. 2-Polyprenyl-3-methyl-6-methoxy-1,4-benzoquinone + Reduced acceptor + Oxygen <=> 2-Polyprenyl-3-methyl-5-hydroxy-6-methoxy-1,4-benzoquinone + Acceptor + H2O (R08775, EC 1.14.13.-). Catalysed by 3-demethoxyubiquinol 3-hydroxylase: LQZ07_17050.
  Links Ubiquinol and Ubiquinone. 2 Ubiquinol + Oxygen + 4 H+ <=> 2 Ubiquinone + 2 H2O + 4 H+ (R11325, EC 7.1.1.7). Catalysed by cytochrome bd ubiquinol oxidase subunit I: LQZ07_24430; cytochrome bd ubiquinol oxidase subunit II: LQZ07_24425.
  meso-2,6-Diaminoheptanedioate <=> UDP-N-acetylmuramoyl-L-alanyl-gamma-D-glutamyl-meso-2,6-diaminopimelate. ATP + UDP-N-acetylmuramoyl-L-alanyl-D-glutamate + meso-2,6-Diaminoheptanedioate <=> ADP + Orthophosphate + UDP-N-acetylmuramoyl-L-alanyl-gamma-D-glutamyl-meso-2,6-diaminopimelate (R02788, EC 6.3.2.13). Catalysed by UDP-N-acetylmuramoyl-L-alanyl-D-glutamate--2,6-diaminopimelate ligase: murE (LQZ07_05065).
  UDP-N-acetylmuramoyl-L-alanyl-gamma-D-glutamyl-meso-2,6-diaminopimelate <=> UDP-N-acetylmuramoyl-L-alanyl-D-glutamyl-6-carboxy-L-lysyl-D-alanyl-D-alanine. ATP + UDP-N-acetylmuramoyl-L-alanyl-gamma-D-glutamyl-meso-2,6-diaminopimelate + D-Alanyl-D-alanine <=> ADP + Orthophosphate + UDP-N-acetylmuramoyl-L-alanyl-D-glutamyl-6-carboxy-L-lysyl-D-alanyl-D-alanine (R04617, EC 6.3.2.10). Catalysed by UDP-N-acetylmuramoyl-tripeptide--D-alanyl-D-alanine ligase: murF (LQZ07_05070).
  UDP-N-acetylmuramoyl-L-alanyl-D-glutamyl-6-carboxy-L-lysyl-D-alanyl-D-alanine <=> Undecaprenyl-diphospho-N-acetylmuramoyl-L-alanyl-D-glutamyl-meso-2,6-diaminopimeloyl-D-alanyl-D-alanine. UDP-N-acetylmuramoyl-L-alanyl-D-glutamyl-6-carboxy-L-lysyl-D-alanyl-D-alanine + di-trans,poly-cis-Undecaprenyl phosphate <=> UMP + Undecaprenyl-diphospho-N-acetylmuramoyl-L-alanyl-D-glutamyl-meso-2,6-diaminopimeloyl-D-alanyl-D-alanine (R05630, EC 2.7.8.13). Catalysed by phospho-N-acetylmuramoyl-pentapeptide-transferase: mraY (LQZ07_05075).
  Undecaprenyl-diphospho-N-acetylmuramoyl-L-alanyl-D-glutamyl-meso-2,6-diaminopimeloyl-D-alanyl-D-alanine <=> Undecaprenyl-diphospho-N-acetylmuramoyl-(N-acetylglucosamine)-L-alanyl-D-glutamyl-meso-2,6-diaminopimeloyl-D-alanyl-D-alanine. Undecaprenyl-diphospho-N-acetylmuramoyl-L-alanyl-D-glutamyl-meso-2,6-diaminopimeloyl-D-alanyl-D-alanine + UDP-N-acetyl-alpha-D-glucosamine <=> Undecaprenyl-diphospho-N-acetylmuramoyl-(N-acetylglucosamine)-L-alanyl-D-glutamyl-meso-2,6-diaminopimeloyl-D-alanyl-D-alanine + UDP (R05032, EC 2.4.1.227). Catalysed by UDP-N-acetylglucosamine--N-acetylmuramyl-(pentapeptide) pyrophosphoryl-undecaprenol N-acetylglucosamine transferase: murG (LQZ07_05090).
  UDP-glucose <=> D-Glucose 1-phosphate. UDP-glucose + H2O <=> UMP + D-Glucose 1-phosphate (R00287, EC 3.6.1.9). Catalysed by nucleoside triphosphate diphosphatase: mazG.
  Sucrose <=> D-Glucose + D-Fructose. Sucrose + H2O <=> D-Fructose + D-Glucose (R00801, EC 3.2.1.10, 3.2.1.20). Catalysed by oligo-1,6-glucosidase: LQZ07_02670; alpha-glucosidase: malZ (LQZ07_12870).
  Cellobiose <=> D-Glucose. Cellobiose + H2O <=> 2 D-Glucose (R00306, EC 3.2.1.21). Catalysed by beta-glucosidase: LQZ07_03045; beta-glucosidase: LQZ07_01080.
  Cellobiose <=> D-Glucose 1-phosphate. Cellobiose + Orthophosphate <=> D-Glucose 1-phosphate + D-Glucose (R00952, EC 2.4.1.20). Catalysed by cellobiose phosphorylase: LQZ07_01090.
  Cellulose <=> Cellodextrin. Cellulose + H2O <=> Cellulose + Cellodextrin (R11307, EC 3.2.1.4). Catalysed by endoglucanase: LQZ07_00495, LQZ07_03625, LQZ07_07650, LQZ07_07660.
  Cellodextrin <=> Cellobiose. Cellodextrin + (n-2) H2O <=> (n-2) D-Glucose + Cellobiose (R02887, EC 3.2.1.21). Catalysed by beta-glucosidase: LQZ07_03045; beta-glucosidase: LQZ07_01080.
  Cellodextrin <=> Cellobiose (R11308, EC 3.2.1.4). Catalysed by endoglucanase: LQZ07_00495, LQZ07_03625, LQZ07_07650, LQZ07_07660.
  beta-D-Glucoside <=> D-Glucose. beta-D-Glucoside + H2O <=> D-Glucose + ROH (R03527, EC 3.2.1.21). Catalysed by beta-glucosidase: LQZ07_03045; beta-glucosidase: LQZ07_01080.
  O-Succinyl-L-homoserine <=> 2-Oxobutanoate. O-Succinyl-L-homoserine + H2O <=> 2-Oxobutanoate + Succinate + Ammonia (R00999, EC 2.5.1.48). Catalysed by cystathionine gamma-synthase: metB.
  O-Succinyl-L-homoserine <=> L-Homocysteine. O-Succinyl-L-homoserine + Hydrogen sulfide <=> L-Homocysteine + Succinate (R01288, EC 2.5.1.48). Catalysed by cystathionine gamma-synthase: metB.
  3-Hydroxyanthranilate <=> Cinnavalininate. 2 3-Hydroxyanthranilate + 4 Oxygen <=> Cinnavalininate + 2 Superoxide + 2 Hydrogen peroxide + 2 H+ (R02670, EC 1.11.1.21). Catalysed by catalase-peroxidase: katG.
  Nicotinate D-ribonucleotide <=> Deamino-NAD+. Deamino-NAD+ + H2O <=> AMP + Nicotinate D-ribonucleotide (R03004, EC 3.6.1.22, 3.6.1.9). Catalysed by NAD+ diphosphatase: nudC (LQZ07_23060); nucleoside triphosphate diphosphatase: mazG.
  Nicotinate D-ribonucleotide <=> Nicotinate D-ribonucleoside. Nicotinate D-ribonucleotide + H2O <=> Nicotinate D-ribonucleoside + Orthophosphate (R03346, EC 3.1.3.5). Catalysed by 5'-nucleotidase: LQZ07_10690; 5'-nucleotidase: LQZ07_11510; 5'/3'-nucleotidase: surE; 5'-nucleotidase / UDP-sugar diphosphatase: nadN, ushA.
  Nicotinate D-ribonucleoside <=> Nicotinate. Nicotinate D-ribonucleoside + Orthophosphate <=> Nicotinate + alpha-D-Ribose 1-phosphate + H+ (R02295, EC 2.4.2.1). Catalysed by purine-nucleoside phosphorylase: deoD.
  NAD+ <=> NADP+. ATP + NAD+ <=> ADP + NADP+ (R00104, EC 2.7.1.23). Catalysed by NAD+ kinase: nadK (LQZ07_07895).
  NAD+ <=> Nicotinamide. NAD+ + Histone N6-acetyl-L-lysine + H2O <=> Nicotinamide + Histone-L-lysine + O-Acetyl-ADP-ribose + H+ (R10633, EC 2.3.1.286). Catalysed by NAD-dependent protein deacetylase/lipoamidase: cobB (LQZ07_13375).
  NAD+ <=> Nicotinamide. NAD+ + Protein N6-acetyl-L-lysine + H2O <=> Nicotinamide + Protein lysine + O-Acetyl-ADP-ribose + H+ (R10634, EC 2.3.1.286). Catalysed by NAD-dependent protein deacetylase/lipoamidase: cobB.
  NAD+ <=> NADP+. NADPH + NAD+ + H+ <=> NADP+ + NADH + H+ (R13176, EC 7.1.1.1). Catalysed by proton-translocating NAD(P)+ transhydrogenase subunit alpha: LQZ07_01225; proton-translocating NAD(P)+ transhydrogenase subunit beta: pntB (LQZ07_01220).
  dGDP <=> dGTP. dGTP + Pyruvate <=> dGDP + Phosphoenolpyruvate (R01858, EC 2.7.1.40). Catalysed by pyruvate kinase: pykF, pyk.
  dGDP <=> dGMP. ATP + dGMP <=> ADP + dGDP (R02090, EC 2.7.4.8). Catalysed by guanylate kinase: gmk.
  dCDP <=> dCMP. ATP + dCMP <=> ADP + dCDP (R01665, EC 2.7.4.25). Catalysed by CMP/dCMP kinase: cmk.
  1,4-beta-D-Mannan <=> D-Mannose. 1,4-beta-D-Mannan + (n-1) H2O <=> n D-Mannose (R01332, EC 3.2.1.78). Catalysed by mannan endo-1,4-beta-mannosidase: LQZ07_22360; mannan endo-1,4-beta-mannosidase: LQZ07_22470.
  L-Alanine <=> Pyruvate. L-Alanine + NAD+ + H2O <=> Pyruvate + Ammonia + NADH + H+ (R00396, EC 1.4.1.1). Catalysed by alanine dehydrogenase: ald (LQZ07_03145), ald (LQZ07_03495).
  L-Alanine <=> D-Alanine (R00401, EC 5.1.1.1). Catalysed by alanine racemase: alr (LQZ07_05335).
  L-Arginine <=> D-Arginine (R00567, EC 5.1.1.10). Catalysed by amino-acid racemase: LQZ07_00700.
  4-Guanidinobutanal <=> 4-Guanidinobutanoate. 4-Guanidinobutanal + NAD+ + H2O <=> 4-Guanidinobutanoate + NADH + H+ (R03177, EC 1.2.1.54). Catalysed by 4-guanidinobutyraldehyde dehydrogenase / NAD-dependent aldehyde dehydrogenase: LQZ07_01320.
  Indole <=> L-Tryptophan. L-Serine + Indole <=> L-Tryptophan + H2O (R00674, EC 4.2.1.20). Catalysed by tryptophan synthase alpha chain: trpA; tryptophan synthase beta chain: trpB.
  Pyridoxal phosphate <=> Pyridoxamine phosphate. Pyridoxamine phosphate + H2O + Oxygen <=> Pyridoxal phosphate + Ammonia + Hydrogen peroxide (R00277, EC 1.4.3.5). Catalysed by pyridoxamine 5'-phosphate oxidase: pdxH.
  Pyridoxamine phosphate <=> Pyridoxamine. ATP + Pyridoxamine <=> ADP + Pyridoxamine phosphate (R02493, EC 2.7.1.35). Catalysed by pyridoxine kinase: pdxY.
  D-Gluconic acid <=> D-Glucono-1,5-lactone. D-Glucono-1,5-lactone + H2O <=> D-Gluconic acid (R01519, EC 3.1.1.17). Catalysed by gluconolactonase: LQZ07_04125.
  D-Gluconic acid <=> 6-Phospho-D-gluconate. ATP + D-Gluconic acid <=> ADP + 6-Phospho-D-gluconate (R01737, EC 2.7.1.12). Catalysed by gluconokinase: LQZ07_18760.
  O-Phospho-L-serine <=> L-Cysteine. O-Phospho-L-serine + Hydrogen sulfide <=> L-Cysteine + Orthophosphate (R07274, EC 2.5.1.47). Catalysed by cysteine synthase: cysK.
  Thymine <=> Thymidine. Thymidine + Orthophosphate <=> Thymine + 2-Deoxy-D-ribose 1-phosphate (R01570, EC 2.4.2.2, 2.4.2.4). Catalysed by thymidine phosphorylase: deoA (LQZ07_20405); purine/pyrimidine-nucleoside phosphorylase: LQZ07_06795.
  Thymidine <=> dTMP. ATP + Thymidine <=> ADP + dTMP (R01567, EC 2.7.1.21). Catalysed by thymidine kinase: LQZ07_15645.
  dTTP <=> dTMP. dTTP + H2O <=> dTMP + Diphosphate (R11323, EC 3.6.1.9, 3.6.1.-). Catalysed by nucleoside triphosphate diphosphatase: mazG; nucleoside triphosphate pyrophosphatase: LQZ07_04830.
  dTMP <=> Thymine. dTMP + H2O <=> Thymine + 2-Deoxy-D-ribose 1-phosphate (R12956, EC 3.2.2.10). Catalysed by pyrimidine/purine-5'-nucleotide nucleosidase: ppnN.
  Thymidine <=> dTMP. dTMP + H2O <=> Thymidine + Orthophosphate (R01569, EC 3.1.3.5, 3.1.3.-). Catalysed by 5'-nucleotidase: LQZ07_10690; 5'-nucleotidase: LQZ07_11510; 5'/3'-nucleotidase: surE; pyrimidine 5'-nucleotidase: yjjG; 5'-nucleotidase / UDP-sugar diphosphatase: nadN, ushA.
  7,8-Diaminononanoate <=> 8-Amino-7-(carboxyamino)nonanoate. 7,8-Diaminononanoate + CO2 <=> 8-Amino-7-(carboxyamino)nonanoate (R12933, EC 6.3.3.3). Catalysed by dethiobiotin synthetase: bioD.
  3-Hydroxypimeloyl-CoA <=> 3-Oxopimeloyl-CoA. 3-Hydroxypimeloyl-CoA + NAD+ <=> 3-Oxopimeloyl-CoA + NADH + H+ (R05305, EC 1.1.1.35). Catalysed by 3-hydroxyacyl-CoA dehydrogenase / enoyl-CoA hydratase / 3-hydroxybutyryl-CoA epimerase: fadJ; 3-hydroxyacyl-CoA dehydrogenase / enoyl-CoA hydratase / 3-hydroxybutyryl-CoA epimerase / enoyl-CoA isomerase: fadB.
  3-Oxopimeloyl-CoA <=> Glutaryl-CoA. 3-Oxopimeloyl-CoA + CoA <=> Glutaryl-CoA + Acetyl-CoA (R05586, EC 2.3.1.16). Catalysed by acetyl-CoA acyltransferase: fadA, fadI.
  Biotin <=> Biotinyl-5'-AMP. ATP + Biotin <=> Diphosphate + Biotinyl-5'-AMP (R01074, EC 6.3.4.15). Catalysed by BirA family transcriptional regulator, biotin operon repressor / biotin---[acetyl-CoA-carboxylase] ligase: birA (LQZ07_03780).
  Biotinyl-5'-AMP <=> Holo-[carboxylase]. Biotinyl-5'-AMP + Apo-[carboxylase] <=> AMP + Holo-[carboxylase] (R05145, EC 6.3.4.15). Catalysed by BirA family transcriptional regulator, biotin operon repressor / biotin---[acetyl-CoA-carboxylase] ligase: birA.
  (S)-Ureidoglycolate <=> Urea. (S)-Ureidoglycolate <=> Glyoxylate + Urea (R00776, EC 4.3.2.3). Catalysed by ureidoglycolate lyase: LQZ07_09035.
  Urea <=> Urea-1-carboxylate. ATP + Urea + HCO3- <=> ADP + Orthophosphate + Urea-1-carboxylate (R00774, EC 6.3.4.6). Catalysed by urea/guanidine carboxylase: uca (LQZ07_12185).
  Urea-1-carboxylate <=> CO2. Urea-1-carboxylate + H2O <=> 2 CO2 + 2 Ammonia (R00005, EC 3.5.1.54). Catalysed by allophanate hydrolase: atzF (LQZ07_12190).
  Urea <=> HCO3-. Urea + 2 H2O <=> HCO3- + 2 Ammonia (R13420, EC 3.5.1.5). Catalysed by urease subunit alpha: ureC (LQZ07_02180); urease subunit beta: LQZ07_02185; urease subunit gamma: ureA (LQZ07_02190).
  HCO3- <=> CO2. HCO3- + H+ <=> CO2 + H2O (R10092, EC 4.2.1.1). Catalysed by carbonic anhydrase: can (LQZ07_07910); carbonic anhydrase: LQZ07_06910.
  Starch <=> Dextrin. Starch <=> Dextrin + Maltose (R02112, EC 3.2.1.1). Catalysed by alpha-amylase: LQZ07_00035, LQZ07_02675, LQZ07_09425, LQZ07_11375.
  Maltodextrin <=> Maltose. Maltodextrin + H2O <=> Maltose (R11262, EC 3.2.1.1). Catalysed by alpha-amylase: LQZ07_00035, LQZ07_02675, LQZ07_09425, LQZ07_11375.
  Maltose <=> D-Glucose. Maltose + H2O <=> 2 D-Glucose (R00028, EC 3.2.1.20). Catalysed by alpha-glucosidase: malZ.
  Maltose <=> D-Glucose. Amylose + n D-Glucose <=> n Maltose (R05196, EC 2.4.1.25). Catalysed by 4-alpha-glucanotransferase: malQ.
  4a-Hydroxytetrahydrobiopterin <=> Dihydrobiopterin. 4a-Hydroxytetrahydrobiopterin <=> Dihydrobiopterin + H2O (R04734, EC 4.2.1.96). Catalysed by 4a-hydroxytetrahydrobiopterin dehydratase: LQZ07_18670.
  Tetrahydrobiopterin <=> 7,8-Dihydrobiopterin. Tetrahydrobiopterin + NADP+ <=> 7,8-Dihydrobiopterin + NADPH + H+ (R11765, EC 1.5.1.3). Catalysed by dihydrofolate reductase: folA.
  Naringenin <=> Naringenin 7-O-beta-D-glucoside. Naringenin 7-O-beta-D-glucoside + H2O <=> Naringenin + beta-D-Glucose (R13081, EC 3.2.1.21). Catalysed by beta-glucosidase: LQZ07_03045; beta-glucosidase: LQZ07_01080.
  (S)-4-Hydroxymandelonitrile <=> Dhurrin. Dhurrin + H2O <=> (S)-4-Hydroxymandelonitrile + beta-D-Glucose (R10035, EC 3.2.1.21). Catalysed by beta-glucosidase: LQZ07_03045; beta-glucosidase: LQZ07_01080.
  N-Acylsphingosine <=> Glucosylceramide. Glucosylceramide + H2O <=> D-Glucose + N-Acylsphingosine (R01498, EC 3.2.1.45). Catalysed by glucosylceramidase: LQZ07_06195.
  Reduced FMN <=> Prenylated FMNH2. Dimethylallyl phosphate + Reduced FMN <=> Prenylated FMNH2 + Orthophosphate (R11225, EC 2.5.1.129). Catalysed by flavin prenyltransferase: LQZ07_12910.
  S-(Hydroxymethyl)glutathione <=> S-Formylglutathione. S-(Hydroxymethyl)glutathione + NAD+ <=> S-Formylglutathione + NADH + H+ (R06983, EC 1.1.1.284). Catalysed by S-(hydroxymethyl)glutathione dehydrogenase / alcohol dehydrogenase: LQZ07_10220.
  S-Formylglutathione <=> Formate. S-Formylglutathione + H2O <=> Formate + Glutathione (R00527, EC 3.1.2.12). Catalysed by S-formylglutathione hydrolase: fghA (LQZ07_10225).
  Methylamine <=> N-Methyl-L-glutamate. Methylamine + L-Glutamate <=> Ammonia + N-Methyl-L-glutamate (R01586, EC 2.1.1.21). Catalysed by methylamine---glutamate N-methyltransferase subunit C: LQZ07_01410.
  Trimethylamine <=> Trimethylamine N-oxide. Trimethylamine + 2 Ferricytochrome c + H2O <=> Trimethylamine N-oxide + 2 Ferrocytochrome c + 2 H+ (R02560, EC 1.7.2.3). Catalysed by trimethylamine-N-oxide reductase (cytochrome c): torA (LQZ07_02115).
  5-Oxoproline <=> L-Glutamate. ATP + 5-Oxoproline + 2 H2O <=> ADP + Orthophosphate + L-Glutamate (R00251, EC 3.5.2.9). Catalysed by 5-oxoprolinase (ATP-hydrolysing) subunit A: LQZ07_12380; 5-oxoprolinase (ATP-hydrolysing) subunit C: LQZ07_12370.
  Propanoate <=> Propanoyl-CoA. ATP + Propanoate + CoA <=> AMP + Diphosphate + Propanoyl-CoA (R00925, EC 6.2.1.1, 6.2.1.17). Catalysed by acetyl-CoA synthetase: acs; propionyl-CoA synthetase: LQZ07_00345.
  Propanoate <=> Propanoyl phosphate. ATP + Propanoate <=> ADP + Propanoyl phosphate (R01353, EC 2.7.2.1). Catalysed by acetate kinase: LQZ07_08680.
  D-Tagatose 6-phosphate <=> D-Tagatose 1,6-bisphosphate. D-Tagatose 6-phosphate + ATP <=> D-Tagatose 1,6-bisphosphate + ADP (R03236, EC 2.7.1.11). Catalysed by 6-phosphofructokinase 1: pfkA.
  D-Tagatose 6-phosphate <=> D-Tagatose 1,6-bisphosphate. CTP + D-Tagatose 6-phosphate <=> CDP + D-Tagatose 1,6-bisphosphate (R03237, EC 2.7.1.11). Catalysed by 6-phosphofructokinase 1: pfkA.
  D-Tagatose 6-phosphate <=> D-Tagatose 1,6-bisphosphate. UTP + D-Tagatose 6-phosphate <=> UDP + D-Tagatose 1,6-bisphosphate (R03238, EC 2.7.1.11). Catalysed by 6-phosphofructokinase 1: pfkA.
  D-Tagatose 6-phosphate <=> D-Tagatose 1,6-bisphosphate. ITP + D-Tagatose 6-phosphate <=> IDP + D-Tagatose 1,6-bisphosphate (R03239, EC 2.7.1.11). Catalysed by 6-phosphofructokinase 1: pfkA.
  myo-Inositol 4-phosphate <=> myo-Inositol. myo-Inositol 4-phosphate + H2O <=> myo-Inositol + Orthophosphate (R01186, EC 3.1.3.25). Catalysed by myo-inositol-1(or 4)-monophosphatase: suhB.
  Glycerone <=> Glycerol. Glycerol + NAD+ <=> Glycerone + NADH + H+ (R01034, EC 1.1.1.6). Catalysed by glycerol dehydrogenase: LQZ07_06160.
  4-Aminobutyraldehyde <=> 4-Aminobutanoate. 4-Aminobutyraldehyde + NAD+ + H2O <=> 4-Aminobutanoate + NADH + H+ (R02549, EC 1.2.1.-). Catalysed by 4-guanidinobutyraldehyde dehydrogenase / NAD-dependent aldehyde dehydrogenase: LQZ07_01320.
  Putrescine <=> 4-Aminobutyraldehyde. Putrescine + Pyruvate <=> 4-Aminobutyraldehyde + L-Alanine (R08714, EC 2.6.1.113). Catalysed by putrescine---pyruvate transaminase: LQZ07_01370.
  3,4-Dihydroxymandelaldehyde <=> 3,4-Dihydroxyphenylethyleneglycol. 3,4-Dihydroxyphenylethyleneglycol + NAD+ <=> 3,4-Dihydroxymandelaldehyde + NADH + H+ (R04880, EC 1.1.1.1). Catalysed by S-(hydroxymethyl)glutathione dehydrogenase / alcohol dehydrogenase: LQZ07_10220; acetaldehyde dehydrogenase / alcohol dehydrogenase: adhE; alcohol dehydrogenase: yiaY (LQZ07_09145).
  Creatinine <=> N-Methylhydantoin. Creatinine + H2O <=> N-Methylhydantoin + Ammonia (R02922, EC 3.5.4.21). Catalysed by cytosine/creatinine deaminase: codA.
  L-Glutamate 5-semialdehyde <=> L-Glutamate. L-Glutamate 5-semialdehyde + NAD+ + H2O <=> L-Glutamate + NADH + H+ (R00245, EC 1.2.1.88). Catalysed by RHH-type transcriptional regulator, proline utilization regulon repressor / proline dehydrogenase / delta 1-pyrroline-5-carboxylate dehydrogenase: putA.
  3'-Phosphoadenylyl sulfate <=> Adenylyl sulfate. 3'-Phosphoadenylyl sulfate + H2O <=> Adenylyl sulfate + Orthophosphate (R00508, EC 3.1.3.7). Catalysed by 3'(2'), 5'-bisphosphate nucleotidase: cysQ (LQZ07_01635).
  Lactose <=> alpha-D-Glucose + D-Galactose. Lactose + H2O <=> alpha-D-Glucose + D-Galactose (R01678, EC 3.2.1.23). Catalysed by beta-galactosidase: LQZ07_04425, LQZ07_16600.
  Raffinose <=> Sucrose. Raffinose + H2O <=> D-Galactose + Sucrose (R01103, EC 3.2.1.22). Catalysed by alpha-galactosidase: LQZ07_04440, LQZ07_06020, LQZ07_14750, LQZ07_16595.
  Melibiose <=> D-Glucose. Melibiose + H2O <=> D-Galactose + D-Glucose (R01101, EC 3.2.1.22). Catalysed by alpha-galactosidase: LQZ07_04440, LQZ07_06020, LQZ07_14750, LQZ07_16595.
  D-Gal alpha 1->6D-Gal alpha 1->6D-Glucose <=> D-Galactose. D-Gal alpha 1->6D-Gal alpha 1->6D-Glucose + H2O <=> D-Galactose + Melibiose (R05549, EC 3.2.1.22). Catalysed by alpha-galactosidase: LQZ07_04440, LQZ07_06020, LQZ07_14750, LQZ07_16595.
  Raffinose <=> Stachyose. Stachyose + H2O <=> Raffinose + D-Galactose (R03634, EC 3.2.1.22). Catalysed by alpha-galactosidase: LQZ07_04440, LQZ07_06020, LQZ07_14750, LQZ07_16595.
  sn-Glycerol 3-phosphate <=> Glycerone phosphate. sn-Glycerol 3-phosphate + NAD+ <=> Glycerone phosphate + NADH + H+ (R00842, EC 1.1.1.94). Catalysed by glycerol-3-phosphate dehydrogenase (NAD(P)+): gpsA (LQZ07_03590).
  sn-Glycerol 3-phosphate <=> Glycerone phosphate. sn-Glycerol 3-phosphate + NADP+ <=> Glycerone phosphate + NADPH + H+ (R00844, EC 1.1.1.94). Catalysed by glycerol-3-phosphate dehydrogenase (NAD(P)+): gpsA.
  sn-Glycerol 3-phosphate <=> Glycerol. ATP + Glycerol <=> ADP + sn-Glycerol 3-phosphate (R00847, EC 2.7.1.30). Catalysed by glycerol kinase: glpK (LQZ07_01190).
  sn-Glycerol 3-phosphate <=> Glycerone phosphate. sn-Glycerol 3-phosphate + FAD <=> Glycerone phosphate + FADH2 (R00848, EC 1.1.5.3). Catalysed by glycerol-3-phosphate dehydrogenase: glpD (LQZ07_01175).
  sn-Glycerol 3-phosphate <=> 1-Acyl-sn-glycerol 3-phosphate. Acyl phosphate + sn-Glycerol 3-phosphate <=> 1-Acyl-sn-glycerol 3-phosphate + Orthophosphate (R12241, EC 2.3.1.275). Catalysed by acyl phosphate:glycerol-3-phosphate acyltransferase: plsY (LQZ07_20845).
  N-Acetyl-D-glucosamine 6-phosphate <=> D-Glucosamine 6-phosphate. N-Acetyl-D-glucosamine 6-phosphate + H2O <=> D-Glucosamine 6-phosphate + Acetate (R02059, EC 3.5.1.25). Catalysed by N-acetylglucosamine-6-phosphate deacetylase: nagA (LQZ07_11805).
  Lactosylceramide <=> Globotriaosylceramide. H2O + Globotriaosylceramide <=> D-Galactose + Lactosylceramide (R05961, EC 3.2.1.22). Catalysed by alpha-galactosidase: LQZ07_04440, LQZ07_06020, LQZ07_14750, LQZ07_16595.
  4-Deoxy-L-threo-hex-4-enopyranuronate <=> 5-Dehydro-4-deoxy-D-glucuronate (R13196, EC 4.2.99.25). Catalysed by unsaturated pyranuronate lyase: LQZ07_11300.
  Ethanolamine <=> Acetaldehyde. Ethanolamine <=> Acetaldehyde + Ammonia (R00749, EC 4.3.1.7). Catalysed by ethanolamine ammonia-lyase large subunit: LQZ07_13570; ethanolamine ammonia-lyase small subunit: eutC (LQZ07_13565).
